One subsystem of AGORA2 Escherichia coli KTE12, a genome-scale metabolic model of Escherichia coli KTE12, version 2.01: 133 reactions and 13 genes.

reaction | equation | compartment | EC | gene rule | PMID
10-methyl-trans-undec-2-enoyl-ACPNAD+ oxidoreductase (A-specific) | 10-methyl-trans-undec-2-enoyl-ACP + proton + Nicotinamide adenine dinucleotide - reduced => 10-methyl-undecanoyl-ACP + Nicotinamide adenine dinucleotide | cytosol | 1.3.1.9 | WCQ_RS13260 | -
10-methyl-undecanoyl-ACPmalonyl-[acyl-carrier-protein] C-acyltransferase (decarboxylating) | 10-methyl-undecanoyl-ACP + proton + Malonyl-[acyl-carrier protein] => 12-methyl-3-oxo-tridecanoyl-ACP + acyl carrier protein + Carbon dioxide | cytosol | 2.3.1.41 | WCQ_RS14560 and WCQ_RS14580 | -
12-methyl-3-oxo-tridecanoyl-ACPNADP+ oxidoreductase | 12-methyl-3-oxo-tridecanoyl-ACP + proton + Nicotinamide adenine dinucleotide phosphate - reduced <=> 12-methyl-3-hydroxy-tridecanoyl-ACP + Nicotinamide adenine dinucleotide phosphate | cytosol | 1.1.1.100 | WCQ_RS14570 or WCQ_RS21025 | -
Fatty-acyl-ACP synthase (n-C14:0ACP), reversed | acyl carrier protein + Carbon dioxide + Water + Myristoyl-ACP (n-C14:0ACP) + 2 Nicotinamide adenine dinucleotide phosphate => Dodecanoyl-ACP (n-C12:0ACP) + 3 proton + Malonyl-[acyl-carrier protein] + 2 Nicotinamide adenine dinucleotide phosphate - reduced | cytosol | - | - | -
3-oxoacyl-[acyl-carrier-protein] synthase (n-C14:0) | Dodecanoyl-ACP (n-C12:0ACP) + proton + Malonyl-[acyl-carrier protein] => 3-Oxotetradecanoyl-[acyl-carrier protein] + acyl carrier protein + Carbon dioxide | cytosol | 2.3.1.41 | (WCQ_RS14560 and WCQ_RS14580) or WCQ_RS08490 | -
3-oxoacyl-[acyl-carrier-protein] reductase (n-C14:0) | 3-Oxotetradecanoyl-[acyl-carrier protein] + proton + Nicotinamide adenine dinucleotide phosphate - reduced <=> (R)-3-Hydroxytetradecanoyl-[acyl-carrier protein] + Nicotinamide adenine dinucleotide phosphate | cytosol | 1.1.1.100 | WCQ_RS14570 or WCQ_RS21025 | -
3-hydroxyacyl-[acyl-carrier-protein] dehydratase (n-C14:0) | (R)-3-Hydroxytetradecanoyl-[acyl-carrier protein] => Water + trans-Tetradec-2-enoyl-[acyl-carrier protein] | cytosol | 4.2.1.59 | - | -
enoyl-[acyl-carrier-protein] reductase (NADH) (n-C14:0) | proton + Nicotinamide adenine dinucleotide - reduced + trans-Tetradec-2-enoyl-[acyl-carrier protein] => Myristoyl-ACP (n-C14:0ACP) + Nicotinamide adenine dinucleotide | cytosol | 1.3.1.9 | WCQ_RS13260 | -
3-oxoacyl-[acyl-carrier-protein] synthase (n-C16:0) | proton + Malonyl-[acyl-carrier protein] + Myristoyl-ACP (n-C14:0ACP) => 3-Oxohexadecanoyl-[acyl-carrier protein] + acyl carrier protein + Carbon dioxide | cytosol | 2.3.1.41 | (WCQ_RS14560 and WCQ_RS14580) or WCQ_RS08490 | -
3-oxoacyl-[acyl-carrier-protein] reductase (n-C16:0) | 3-Oxohexadecanoyl-[acyl-carrier protein] + proton + Nicotinamide adenine dinucleotide phosphate - reduced <=> R-3-hydroxypalmitoyl-[acyl-carrier protein] + Nicotinamide adenine dinucleotide phosphate | cytosol | 1.1.1.100 | WCQ_RS14570 or WCQ_RS21025 | -
3-hydroxyacyl-[acyl-carrier-protein] dehydratase (n-C16:0) | R-3-hydroxypalmitoyl-[acyl-carrier protein] => Water + trans-Hexadec-2-enoyl-[acyl-carrier protein] | cytosol | 4.2.1.59 | - | -
enoyl-[acyl-carrier-protein] reductase (NADH) (n-C16:0) | proton + Nicotinamide adenine dinucleotide - reduced + trans-Hexadec-2-enoyl-[acyl-carrier protein] => Nicotinamide adenine dinucleotide + Palmitoyl-ACP (n-C16:0ACP) | cytosol | 1.3.1.9 | WCQ_RS13260 | -
3-oxoacyl-[acyl-carrier-protein] synthase (n-C18:0) | proton + Malonyl-[acyl-carrier protein] + Palmitoyl-ACP (n-C16:0ACP) => 3-Oxooctadecanoyl-[acyl-carrier protein] + acyl carrier protein + Carbon dioxide | cytosol | 2.3.1.41 | WCQ_RS14560 and WCQ_RS14580 | -
3-oxoacyl-[acyl-carrier-protein] reductase (n-C18:0) | 3-Oxooctadecanoyl-[acyl-carrier protein] + proton + Nicotinamide adenine dinucleotide phosphate - reduced <=> (R)-3-Hydroxyoctadecanoyl-[acyl-carrier protein] + Nicotinamide adenine dinucleotide phosphate | cytosol | 1.1.1.100 | WCQ_RS21025 or WCQ_RS14570 | -
3-hydroxyacyl-[acyl-carrier-protein] dehydratase (n-C18:0) | (R)-3-Hydroxyoctadecanoyl-[acyl-carrier protein] => Water + trans-octadec-2-enoyl-[acyl-carrier protein] | cytosol | 4.2.1.59 | - | -
enoyl-[acyl-carrier-protein] reductase (NADH) (n-C18:0) | proton + Nicotinamide adenine dinucleotide - reduced + trans-octadec-2-enoyl-[acyl-carrier protein] => Nicotinamide adenine dinucleotide + Octadecanoyl-ACP (n-C18:0ACP) | cytosol | 1.3.1.9 | WCQ_RS13260 | -
3-oxoacyl-[acyl-carrier-protein] synthase (n-C10:0) | proton + Malonyl-[acyl-carrier protein] + Octanoyl-ACP (n-C8:0ACP) => 3-Oxodecanoyl-[acyl-carrier protein] + acyl carrier protein + Carbon dioxide | cytosol | 2.3.1.41 | (WCQ_RS14560 and WCQ_RS14580) or WCQ_RS08490 | -
3-oxoacyl-[acyl-carrier-protein] reductase (n-C10:0) | 3-Oxodecanoyl-[acyl-carrier protein] + proton + Nicotinamide adenine dinucleotide phosphate - reduced <=> (R)-3-Hydroxydecanoyl-[acyl-carrier protein] + Nicotinamide adenine dinucleotide phosphate | cytosol | 1.1.1.100 | WCQ_RS21025 or WCQ_RS14570 | -
3-hydroxyacyl-[acyl-carrier-protein] dehydratase (n-C10:0) | (R)-3-Hydroxydecanoyl-[acyl-carrier protein] => Water + trans-Dec-2-enoyl-[acyl-carrier protein] | cytosol | 4.2.1.59 | - | -
enoyl-[acyl-carrier-protein] reductase (NADH) (n-C10:0) | proton + Nicotinamide adenine dinucleotide - reduced + trans-Dec-2-enoyl-[acyl-carrier protein] => Decanoyl-ACP (n-C10:0ACP) + Nicotinamide adenine dinucleotide | cytosol | 1.3.1.9 | WCQ_RS13260 | -
3-oxoacyl-[acyl-carrier-protein] synthase (n-C12:0) | Decanoyl-ACP (n-C10:0ACP) + proton + Malonyl-[acyl-carrier protein] => 3-Oxododecanoyl-[acyl-carrier protein] + acyl carrier protein + Carbon dioxide | cytosol | 2.3.1.41 | (WCQ_RS14560 and WCQ_RS14580) or WCQ_RS08490 | -
3-oxoacyl-[acyl-carrier-protein] reductase (n-C12:0) | 3-Oxododecanoyl-[acyl-carrier protein] + proton + Nicotinamide adenine dinucleotide phosphate - reduced <=> (R)-3-Hydroxydodecanoyl-[acyl-carrier protein] + Nicotinamide adenine dinucleotide phosphate | cytosol | 1.1.1.100 | WCQ_RS21025 or WCQ_RS14570 | -
3-hydroxyacyl-[acyl-carrier-protein] dehydratase (n-C12:0) | (R)-3-Hydroxydodecanoyl-[acyl-carrier protein] => Water + trans-Dodec-2-enoyl-[acyl-carrier protein] | cytosol | 4.2.1.59 | - | -
enoyl-[acyl-carrier-protein] reductase (NADH) (n-C12:0) | proton + Nicotinamide adenine dinucleotide - reduced + trans-Dodec-2-enoyl-[acyl-carrier protein] => Dodecanoyl-ACP (n-C12:0ACP) + Nicotinamide adenine dinucleotide | cytosol | 1.3.1.9 | WCQ_RS13260 | -
10-methyl-dodecanoyl-ACPmalonyl-[acyl-carrier-protein] C-acyltransferase (decarboxylating) | 10-methyl-dodecanoyl-ACP + proton + Malonyl-[acyl-carrier protein] => 12-methyl-3-oxo-tetra-decanoyl-ACP + acyl carrier protein + Carbon dioxide | cytosol | 2.3.1.41 | WCQ_RS14560 and WCQ_RS14580 | -
12-methyl-3-oxo-tetra-decanoyl-ACPNADP+ oxidoreductase | 12-methyl-3-oxo-tetra-decanoyl-ACP + proton + Nicotinamide adenine dinucleotide phosphate - reduced <=> 12-methyl-3-hydroxy-tetra-decanoyl-ACP + Nicotinamide adenine dinucleotide phosphate | cytosol | 1.1.1.100 | WCQ_RS21025 or WCQ_RS14570 | -
12-methyl-3-hydroxy-tetra-decanoyl-ACP hydro-lyase | 12-methyl-3-hydroxy-tetra-decanoyl-ACP => 12-methyl-trans-tetra-dec-2-enoyl-ACP + Water | cytosol | 4.2.1.59 | - | -
12-methyl-trans-tetra-dec-2-enoyl-ACPNAD+ oxidoreductase (A-specific) | 12-methyl-trans-tetra-dec-2-enoyl-ACP + proton + Nicotinamide adenine dinucleotide - reduced => 12-methyl-tetra-decanoyl-ACP + Nicotinamide adenine dinucleotide | cytosol | 1.3.1.9 | WCQ_RS13260 | -
12-methyl-tetra-decanoyl-ACPmalonyl-[acyl-carrier-protein] C-acyltransferase (decarboxylating) | 12-methyl-tetra-decanoyl-ACP + proton + Malonyl-[acyl-carrier protein] => 14-methyl-3-oxo-hexa-decanoyl-ACP + acyl carrier protein + Carbon dioxide | cytosol | 2.3.1.41 | WCQ_RS14580 and WCQ_RS14560 | -
14-methyl-3-oxo-hexa-decanoyl-ACPNADP+ oxidoreductase | 14-methyl-3-oxo-hexa-decanoyl-ACP + proton + Nicotinamide adenine dinucleotide phosphate - reduced <=> 14-methyl-3-hydroxy-hexa-decanoyl-ACP + Nicotinamide adenine dinucleotide phosphate | cytosol | 1.1.1.100 | WCQ_RS21025 or WCQ_RS14570 | -
14-methyl-3-hydroxy-hexa-decanoyl-ACP hydro-lyase | 14-methyl-3-hydroxy-hexa-decanoyl-ACP => 14-methyl-trans-hexa-dec-2-enoyl-ACP + Water | cytosol | 4.2.1.59 | - | -
14-methyl-trans-hexa-dec-2-enoyl-ACPNAD+ oxidoreductase (A-specific) | 14-methyl-trans-hexa-dec-2-enoyl-ACP + proton + Nicotinamide adenine dinucleotide - reduced => 14-methyl-hexa-decanoyl-ACP + Nicotinamide adenine dinucleotide | cytosol | 1.3.1.9 | WCQ_RS13260 | -
11-methyl-dodecanoyl-ACPmalonyl-[acyl-carrier-protein] C-acyltransferase (decarboxylating) | 11-methyl-dodecanoyl-ACP + proton + Malonyl-[acyl-carrier protein] => 13-methyl-3-oxo-tetra-decanoyl-ACP + acyl carrier protein + Carbon dioxide | cytosol | 2.3.1.41 | WCQ_RS14580 and WCQ_RS14560 | -
13-methyl-3-oxo-tetra-decanoyl-ACPNADP+ oxidoreductase | 13-methyl-3-oxo-tetra-decanoyl-ACP + proton + Nicotinamide adenine dinucleotide phosphate - reduced <=> 13-methyl-3-hydroxy-tetra-decanoyl-ACP + Nicotinamide adenine dinucleotide phosphate | cytosol | 1.1.1.100 | WCQ_RS14570 or WCQ_RS21025 | -
13-methyl-3-hydroxy-tetra-decanoyl-ACP hydro-lyase | 13-methyl-3-hydroxy-tetra-decanoyl-ACP => 13-methyl-trans-tetra-dec-2-enoyl-ACP + Water | cytosol | 4.2.1.59 | - | -
13-methyl-trans-tetra-dec-2-enoyl-ACPNAD+ oxidoreductase (A-specific) | 13-methyl-trans-tetra-dec-2-enoyl-ACP + proton + Nicotinamide adenine dinucleotide - reduced => 13-methyl-tetra-decanoyl-ACP + Nicotinamide adenine dinucleotide | cytosol | 1.3.1.9 | WCQ_RS13260 | -
13-methyl-tetra-decanoyl-ACPmalonyl-[acyl-carrier-protein] C-acyltransferase (decarboxylating) | 13-methyl-tetra-decanoyl-ACP + proton + Malonyl-[acyl-carrier protein] => 15-methyl-3-oxo-hexa-decanoyl-ACP + acyl carrier protein + Carbon dioxide | cytosol | 2.3.1.41 | WCQ_RS14560 and WCQ_RS14580 | -
15-methyl-3-oxo-hexa-decanoyl-ACPNADP+ oxidoreductase | 15-methyl-3-oxo-hexa-decanoyl-ACP + proton + Nicotinamide adenine dinucleotide phosphate - reduced <=> 15-methyl-3-hydroxy-hexa-decanoyl-ACP + Nicotinamide adenine dinucleotide phosphate | cytosol | 1.1.1.100 | WCQ_RS14570 or WCQ_RS21025 | -
15-methyl-3-hydroxy-hexa-decanoyl-ACP hydro-lyase | 15-methyl-3-hydroxy-hexa-decanoyl-ACP => 15-methyl-trans-hexa-dec-2-enoyl-ACP + Water | cytosol | 4.2.1.59 | - | -
15-methyl-trans-hexa-dec-2-enoyl-ACPNAD+ oxidoreductase (A-specific) | 15-methyl-trans-hexa-dec-2-enoyl-ACP + proton + Nicotinamide adenine dinucleotide - reduced => 15-methyl-hexa-decanoyl-ACP + Nicotinamide adenine dinucleotide | cytosol | 1.3.1.9 | WCQ_RS13260 | -
12-methyl-tridecanoyl-ACPmalonyl-[acyl-carrier-protein] C-acyltransferase (decarboxylating) | 12-methyl-tridecanoyl-ACP + proton + Malonyl-[acyl-carrier protein] => 14-methyl-3-oxo-pentadecanoyl-ACP + acyl carrier protein + Carbon dioxide | cytosol | 2.3.1.41 | WCQ_RS14580 and WCQ_RS14560 | -
14-methyl-3-oxo-pentadecanoyl-ACPNADP+ oxidoreductase | 14-methyl-3-oxo-pentadecanoyl-ACP + proton + Nicotinamide adenine dinucleotide phosphate - reduced <=> 14-methyl-3-hydroxy-pentadecanoyl-ACP + Nicotinamide adenine dinucleotide phosphate | cytosol | 1.1.1.100 | WCQ_RS14570 or WCQ_RS21025 | -
2-methylpropionyl-ACPmalonyl-[acyl-carrier-protein] C-acyltransferase (decarboxylating) | 2-methylpropionyl-ACP,isobutyryl-ACP + proton + Malonyl-[acyl-carrier protein] => 4-methyl-3-oxo-pentanoyl-ACP + acyl carrier protein + Carbon dioxide | cytosol | 2.3.1.41 | WCQ_RS14560 and WCQ_RS14580 | -
4-methyl-3-oxo-pentanoyl-ACPNADP+ oxidoreductase | 4-methyl-3-oxo-pentanoyl-ACP + proton + Nicotinamide adenine dinucleotide phosphate - reduced <=> 4-methyl-3-hydroxy-pentanoyl-ACP + Nicotinamide adenine dinucleotide phosphate | cytosol | 1.1.1.100 | WCQ_RS14570 or WCQ_RS21025 | -
3-methylbutanoyl-ACPmalonyl-[acyl-carrier-protein] C-acyltransferase (decarboxylating) | 3-methylbutanoyl-ACP,isovaleryl-ACP + proton + Malonyl-[acyl-carrier protein] => 5-methyl-3-oxo-hexanoyl-ACP + acyl carrier protein + Carbon dioxide | cytosol | 2.3.1.41 | WCQ_RS14580 and WCQ_RS14560 | -
5-methyl-3-oxo-hexanoyl-ACPNADP+ oxidoreductase | 5-methyl-3-oxo-hexanoyl-ACP + proton + Nicotinamide adenine dinucleotide phosphate - reduced <=> 5-methyl-3-hydroxy-hexanoyl-ACP + Nicotinamide adenine dinucleotide phosphate | cytosol | 1.1.1.100 | WCQ_RS21025 or WCQ_RS14570 | -
5-methyl-3-hydroxy-hexanoyl-ACP hydro-lyase | 5-methyl-3-hydroxy-hexanoyl-ACP => 5-methyl-trans-hex-2-enoyl-ACP + Water | cytosol | 4.2.1.59 | - | -
5-methyl-trans-hex-2-enoyl-ACPNAD+ oxidoreductase (A-specific) | 5-methyl-trans-hex-2-enoyl-ACP + proton + Nicotinamide adenine dinucleotide - reduced => 5-methyl-hexanoyl-ACP + Nicotinamide adenine dinucleotide | cytosol | 1.3.1.9 | WCQ_RS13260 | -
5-methyl-hexanoyl-ACPmalonyl-[acyl-carrier-protein] C-acyltransferase (decarboxylating) | 5-methyl-hexanoyl-ACP + proton + Malonyl-[acyl-carrier protein] => 7-methyl-3-oxo-octanoyl-ACP + acyl carrier protein + Carbon dioxide | cytosol | 2.3.1.41 | WCQ_RS14580 and WCQ_RS14560 | -
7-methyl-3-oxo-octanoyl-ACPNADP+ oxidoreductase | 7-methyl-3-oxo-octanoyl-ACP + proton + Nicotinamide adenine dinucleotide phosphate - reduced <=> 7-methyl-3-hydroxy-octanoyl-ACP + Nicotinamide adenine dinucleotide phosphate | cytosol | 1.1.1.100 | WCQ_RS21025 or WCQ_RS14570 | -
7-methyl-3-hydroxy-octanoyl-ACP hydro-lyase | 7-methyl-3-hydroxy-octanoyl-ACP => 7-methyl-trans-oct-2-enoyl-ACP + Water | cytosol | 4.2.1.59 | - | -
7-methyl-trans-oct-2-enoyl-ACPNAD+ oxidoreductase (A-specific) | 7-methyl-trans-oct-2-enoyl-ACP + proton + Nicotinamide adenine dinucleotide - reduced => 7-methyl-octanoyl-ACP + Nicotinamide adenine dinucleotide | cytosol | 1.3.1.9 | WCQ_RS13260 | -
7-methyl-octanoyl-ACPmalonyl-[acyl-carrier-protein] C-acyltransferase (decarboxylating) | 7-methyl-octanoyl-ACP + proton + Malonyl-[acyl-carrier protein] => 9-methyl-3-oxo-decanoyl-ACP + acyl carrier protein + Carbon dioxide | cytosol | 2.3.1.41 | WCQ_RS14580 and WCQ_RS14560 | -
9-methyl-3-oxo-decanoyl-ACPNADP+ oxidoreductase | 9-methyl-3-oxo-decanoyl-ACP + proton + Nicotinamide adenine dinucleotide phosphate - reduced <=> 9-methyl-3-hydroxy-decanoyl-ACP + Nicotinamide adenine dinucleotide phosphate | cytosol | 1.1.1.100 | WCQ_RS14570 or WCQ_RS21025 | -
9-methyl-3-hydroxy-decanoyl-ACP hydro-lyase | 9-methyl-3-hydroxy-decanoyl-ACP => 9-methyl-trans-dec-2-enoyl-ACP + Water | cytosol | 4.2.1.59 | - | -
9-methyl-trans-dec-2-enoyl-ACPNAD+ oxidoreductase (A-specific) | 9-methyl-trans-dec-2-enoyl-ACP + proton + Nicotinamide adenine dinucleotide - reduced => 9-methyl-decanoyl-ACP + Nicotinamide adenine dinucleotide | cytosol | 1.3.1.9 | WCQ_RS13260 | -
9-methyl-decanoyl-ACPmalonyl-[acyl-carrier-protein] C-acyltransferase (decarboxylating) | 9-methyl-decanoyl-ACP + proton + Malonyl-[acyl-carrier protein] => 11-methyl-3-oxo-dodecanoyl-ACP + acyl carrier protein + Carbon dioxide | cytosol | 2.3.1.41 | WCQ_RS14580 and WCQ_RS14560 | -
11-methyl-3-oxo-dodecanoyl-ACPNADP+ oxidoreductase | 11-methyl-3-oxo-dodecanoyl-ACP + proton + Nicotinamide adenine dinucleotide phosphate - reduced <=> 11-methyl-3-hydroxy-dodecanoyl-ACP + Nicotinamide adenine dinucleotide phosphate | cytosol | 1.1.1.100 | WCQ_RS14570 or WCQ_RS21025 | -
11-methyl-3-hydroxy-dodecanoyl-ACP hydro-lyase | 11-methyl-3-hydroxy-dodecanoyl-ACP => 11-methyl-trans-dodec-2-enoyl-ACP + Water | cytosol | 4.2.1.59 | - | -
11-methyl-trans-dodec-2-enoyl-ACPNAD+ oxidoreductase (A-specific) | 11-methyl-trans-dodec-2-enoyl-ACP + proton + Nicotinamide adenine dinucleotide - reduced => 11-methyl-dodecanoyl-ACP + Nicotinamide adenine dinucleotide | cytosol | 1.3.1.9 | WCQ_RS13260 | -
4-methyl-3-oxo-hexanoyl-ACPmalonyl-[acyl-carrier-protein] C-acyltransferase (decarboxylating) | 2-methylbutanoyl-ACP,2-methylbutyryl-ACP + proton + Malonyl-[acyl-carrier protein] => 4-methyl-3-oxo-hexanoyl-ACP + acyl carrier protein + Carbon dioxide | cytosol | 2.3.1.41 | WCQ_RS14560 and WCQ_RS14580 | -
4-methyl-3-oxo-hexanoyl-ACPNADP+ oxidoreductase | 4-methyl-3-oxo-hexanoyl-ACP + proton + Nicotinamide adenine dinucleotide phosphate - reduced <=> 4-methyl-3-hydroxy-hexanoyl-ACP + Nicotinamide adenine dinucleotide phosphate | cytosol | 1.1.1.100 | WCQ_RS14570 or WCQ_RS21025 | -
4-methyl-3-hydroxy-hexanoyl-ACP hydro-lyase | 4-methyl-3-hydroxy-hexanoyl-ACP => 4-methyl-trans-hex-2-enoyl-ACP + Water | cytosol | 4.2.1.59 | - | -
4-methyl-trans-hex-2-enoyl-ACPNAD+ oxidoreductase (A-specific) | 4-methyl-trans-hex-2-enoyl-ACP + proton + Nicotinamide adenine dinucleotide - reduced => 4-methyl-hexanoyl-ACP + Nicotinamide adenine dinucleotide | cytosol | 1.3.1.9 | WCQ_RS13260 | -
4-methyl-hexanoyl-ACPmalonyl-[acyl-carrier-protein] C-acyltransferase (decarboxylating) | 4-methyl-hexanoyl-ACP + proton + Malonyl-[acyl-carrier protein] => 6-methyl-3-oxo-octanoyl-ACP + acyl carrier protein + Carbon dioxide | cytosol | 2.3.1.41 | WCQ_RS14580 and WCQ_RS14560 | -
6-methyl-3-oxo-octanoyl-ACPNADP+ oxidoreductase | 6-methyl-3-oxo-octanoyl-ACP + proton + Nicotinamide adenine dinucleotide phosphate - reduced <=> 6-methyl-3-hydroxy-octanoyl-ACP + Nicotinamide adenine dinucleotide phosphate | cytosol | 1.1.1.100 | WCQ_RS21025 or WCQ_RS14570 | -
6-methyl-3-hydroxy-octanoyl-ACP hydro-lyase | 6-methyl-3-hydroxy-octanoyl-ACP => 6-methyl-trans-oct-2-enoyl-ACP + Water | cytosol | 4.2.1.59 | - | -
6-methyl-trans-oct-2-enoyl-ACPNAD+ oxidoreductase (A-specific) | 6-methyl-trans-oct-2-enoyl-ACP + proton + Nicotinamide adenine dinucleotide - reduced => 6-methyl-octanoyl-ACP + Nicotinamide adenine dinucleotide | cytosol | 1.3.1.9 | WCQ_RS13260 | -
6-methyl-octanoyl-ACPmalonyl-[acyl-carrier-protein] C-acyltransferase (decarboxylating) | 6-methyl-octanoyl-ACP + proton + Malonyl-[acyl-carrier protein] => 8-methyl-3-oxo-decanoyl-ACP + acyl carrier protein + Carbon dioxide | cytosol | 2.3.1.41 | WCQ_RS14580 and WCQ_RS14560 | -
8-methyl-3-oxo-decanoyl-ACPNADP+ oxidoreductase | 8-methyl-3-oxo-decanoyl-ACP + proton + Nicotinamide adenine dinucleotide phosphate - reduced <=> 8-methyl-3-hydroxy-decanoyl-ACP + Nicotinamide adenine dinucleotide phosphate | cytosol | 1.1.1.100 | WCQ_RS21025 or WCQ_RS14570 | -
8-methyl-3-hydroxy-decanoyl-ACP hydro-lyase | 8-methyl-3-hydroxy-decanoyl-ACP => 8-methyl-trans-dec-2-enoyl-ACP + Water | cytosol | 4.2.1.59 | - | -
8-methyl-trans-dec-2-enoyl-ACPNAD+ oxidoreductase (A-specific) | 8-methyl-trans-dec-2-enoyl-ACP + proton + Nicotinamide adenine dinucleotide - reduced => 8-methyl-decanoyl-ACP + Nicotinamide adenine dinucleotide | cytosol | 1.3.1.9 | WCQ_RS13260 | -
8-methyl-decanoyl-ACPmalonyl-[acyl-carrier-protein] C-acyltransferase (decarboxylating) | 8-methyl-decanoyl-ACP + proton + Malonyl-[acyl-carrier protein] => 10-methyl-3-oxo-dodecanoyl-ACP + acyl carrier protein + Carbon dioxide | cytosol | 2.3.1.41 | WCQ_RS14580 and WCQ_RS14560 | -
10-methyl-3-oxo-dodecanoyl-ACPNADP+ oxidoreductase | 10-methyl-3-oxo-dodecanoyl-ACP + proton + Nicotinamide adenine dinucleotide phosphate - reduced <=> 10-methyl-3-hydroxy-dodecanoyl-ACP + Nicotinamide adenine dinucleotide phosphate | cytosol | 1.1.1.100 | WCQ_RS14570 or WCQ_RS21025 | -
10-methyl-3-hydroxy-dodecanoyl-ACP hydro-lyase | 10-methyl-3-hydroxy-dodecanoyl-ACP => 10-methyl-trans-dodec-2-enoyl-ACP + Water | cytosol | 4.2.1.59 | - | -
10-methyl-trans-dodec-2-enoyl-ACPNAD+ oxidoreductase (A-specific) | 10-methyl-trans-dodec-2-enoyl-ACP + proton + Nicotinamide adenine dinucleotide - reduced => 10-methyl-dodecanoyl-ACP + Nicotinamide adenine dinucleotide | cytosol | 1.3.1.9 | WCQ_RS13260 | -
4-methyl-pentanoyl-ACPmalonyl-[acyl-carrier-protein] C-acyltransferase (decarboxylating) | 4-methyl-pentanoyl-ACP + proton + Malonyl-[acyl-carrier protein] => 6-methyl-3-oxo-heptanoyl-ACP + acyl carrier protein + Carbon dioxide | cytosol | 2.3.1.41 | WCQ_RS14580 and WCQ_RS14560 | -
6-methyl-3-oxo-heptanoyl-ACPNADP+ oxidoreductase | 6-methyl-3-oxo-heptanoyl-ACP + proton + Nicotinamide adenine dinucleotide phosphate - reduced <=> 6-methyl-3-hydroxy-heptanoyl-ACP + Nicotinamide adenine dinucleotide phosphate | cytosol | 1.1.1.100 | WCQ_RS21025 or WCQ_RS14570 | -
3-oxoacyl-[acyl-carrier-protein] synthase (n-C6:0) | Butyryl-ACP (n-C4:0ACP) + proton + Malonyl-[acyl-carrier protein] => 3-Oxohexanoyl-[acyl-carrier protein] + acyl carrier protein + Carbon dioxide | cytosol | 2.3.1.41 | (WCQ_RS14560 and WCQ_RS14580) or WCQ_RS08490 | -
3-oxoacyl-[acyl-carrier-protein] reductase (n-C6:0) | 3-Oxohexanoyl-[acyl-carrier protein] + proton + Nicotinamide adenine dinucleotide phosphate - reduced <=> (R)-3-Hydroxyhexanoyl-[acyl-carrier protein] + Nicotinamide adenine dinucleotide phosphate | cytosol | 1.1.1.100 | WCQ_RS21025 or WCQ_RS14570 | -
3-hydroxyacyl-[acyl-carrier-protein] dehydratase (n-C6:0) | (R)-3-Hydroxyhexanoyl-[acyl-carrier protein] => Water + trans-Hex-2-enoyl-[acyl-carrier protein] | cytosol | 4.2.1.59 | - | -
enoyl-[acyl-carrier-protein] reductase (NADH) (n-C6:0) | proton + Nicotinamide adenine dinucleotide - reduced + trans-Hex-2-enoyl-[acyl-carrier protein] => Hexanoyl-ACP (n-C6:0ACP) + Nicotinamide adenine dinucleotide | cytosol | 1.3.1.9 | WCQ_RS13260 | -
3-oxoacyl-[acyl-carrier-protein] synthase (n-C8:0) | proton + Hexanoyl-ACP (n-C6:0ACP) + Malonyl-[acyl-carrier protein] => 3-Oxooctanoyl-[acyl-carrier protein] + acyl carrier protein + Carbon dioxide | cytosol | 2.3.1.41 | (WCQ_RS14580 and WCQ_RS14560) or WCQ_RS08490 | -
3-oxoacyl-[acyl-carrier-protein] reductase (n-C8:0) | 3-Oxooctanoyl-[acyl-carrier protein] + proton + Nicotinamide adenine dinucleotide phosphate - reduced <=> (R)-3-Hydroxyoctanoyl-[acyl-carrier protein] + Nicotinamide adenine dinucleotide phosphate | cytosol | 1.1.1.100 | WCQ_RS21025 or WCQ_RS14570 | -
3-hydroxyacyl-[acyl-carrier-protein] dehydratase (n-C8:0) | (R)-3-Hydroxyoctanoyl-[acyl-carrier protein] => Water + trans-Oct-2-enoyl-[acyl-carrier protein] | cytosol | 4.2.1.59 | - | -
enoyl-[acyl-carrier-protein] reductase (NADH) (n-C8:0) | proton + Nicotinamide adenine dinucleotide - reduced + trans-Oct-2-enoyl-[acyl-carrier protein] => Nicotinamide adenine dinucleotide + Octanoyl-ACP (n-C8:0ACP) | cytosol | 1.3.1.9 | WCQ_RS13260 | -
6-methyl-heptanoyl-ACPmalonyl-[acyl-carrier-protein] C-acyltransferase (decarboxylating) | 6-methyl-heptanoyl-ACP + proton + Malonyl-[acyl-carrier protein] => 8-methyl-3-oxo-nonanoyl-ACP + acyl carrier protein + Carbon dioxide | cytosol | 2.3.1.41 | WCQ_RS14580 and WCQ_RS14560 | -
8-methyl-3-oxo-nonanoyl-ACPNADP+ oxidoreductase | 8-methyl-3-oxo-nonanoyl-ACP + proton + Nicotinamide adenine dinucleotide phosphate - reduced <=> 8-methyl-3-hydroxy-nonanoyl-ACP + Nicotinamide adenine dinucleotide phosphate | cytosol | 1.1.1.100 | WCQ_RS21025 or WCQ_RS14570 | -
8-methyl-nonanoyl-ACPmalonyl-[acyl-carrier-protein] C-acyltransferase (decarboxylating) | 8-methyl-nonanoyl-ACP + proton + Malonyl-[acyl-carrier protein] => 10-methyl-3-oxo-undecanoyl-ACP + acyl carrier protein + Carbon dioxide | cytosol | 2.3.1.41 | WCQ_RS14580 and WCQ_RS14560 | -
10-methyl-3-oxo-undecanoyl-ACPNADP+ oxidoreductase | 10-methyl-3-oxo-undecanoyl-ACP + proton + Nicotinamide adenine dinucleotide phosphate - reduced <=> 10-methyl-3-hydroxy-undecanoyl-ACP + Nicotinamide adenine dinucleotide phosphate | cytosol | 1.1.1.100 | WCQ_RS21025 or WCQ_RS14570 | -
beta-ketoacyl-ACP synthase | Acetyl-ACP + proton + Malonyl-[acyl-carrier protein] => acyl carrier protein + Acetoacetyl-ACP + Carbon dioxide | cytosol | 2.3.1.41 | (WCQ_RS14560 and WCQ_RS14580) or WCQ_RS08490 | -
3-oxoacyl-[acyl-carrier-protein] reductase (n-C4:0) | Acetoacetyl-ACP + proton + Nicotinamide adenine dinucleotide phosphate - reduced <=> (3R)-3-Hydroxyacyl-[acyl-carrier protein] + Nicotinamide adenine dinucleotide phosphate | cytosol | 1.1.1.100 | WCQ_RS21025 or WCQ_RS14570 | -
3-hydroxyacyl-[acyl-carrier-protein] dehydratase (n-C4:0) | (3R)-3-Hydroxyacyl-[acyl-carrier protein] => But-2-enoyl-[acyl-carrier protein] + Water | cytosol | 4.2.1.59 | - | -
enoyl-[acyl-carrier-protein] reductase (NADH) (n-C4:0) | But-2-enoyl-[acyl-carrier protein] + proton + Nicotinamide adenine dinucleotide - reduced => Butyryl-ACP (n-C4:0ACP) + Nicotinamide adenine dinucleotide | cytosol | 1.3.1.9 | WCQ_RS13260 | -
12-methyl-trans-tridec-2-enoyl-ACPNAD+ oxidoreductase (A-specific) | 12-methyl-trans-tridec-2-enoyl-ACP + proton + Nicotinamide adenine dinucleotide - reduced => 12-methyl-tridecanoyl-ACP + Nicotinamide adenine dinucleotide | cytosol | 1.3.1.9 | WCQ_RS13260 | -
14-methyl-trans-pentadec-2-enoyl-ACPNAD+ oxidoreductase (A-specific) | 14-methyl-trans-pentadec-2-enoyl-ACP + proton + Nicotinamide adenine dinucleotide - reduced => 14-methyl-pentadecanoyl-ACP + Nicotinamide adenine dinucleotide | cytosol | 1.3.1.9 | WCQ_RS13260 | -
4-methyl-trans-pent-2-enoyl-ACPNAD+ oxidoreductase (A-specific) | 4-methyl-trans-pent-2-enoyl-ACP + proton + Nicotinamide adenine dinucleotide - reduced => 4-methyl-pentanoyl-ACP + Nicotinamide adenine dinucleotide | cytosol | 1.3.1.9 | WCQ_RS13260 | -
6-methyl-trans-hept-2-enoyl-ACPNAD+ oxidoreductase (A-specific) | 6-methyl-trans-hept-2-enoyl-ACP + proton + Nicotinamide adenine dinucleotide - reduced => 6-methyl-heptanoyl-ACP + Nicotinamide adenine dinucleotide | cytosol | 1.3.1.9 | WCQ_RS13260 | -
8-methyl-trans-non-2-enoyl-ACPNAD+ oxidoreductase (A-specific) | 8-methyl-trans-non-2-enoyl-ACP + proton + Nicotinamide adenine dinucleotide - reduced => 8-methyl-nonanoyl-ACP + Nicotinamide adenine dinucleotide | cytosol | 1.3.1.9 | WCQ_RS13260 | -
3-hydroxyacyl-CoA dehydratase (3-hydroxyisobutyryl-CoA) | 2-Methylprop-2-enoyl-CoA + Water => (S)-3-Hydroxyisobutyryl-CoA | cytosol | 4.2.1.17 | WCQ_RS00665 or WCQ_RS08400 | -
3-hydroxyacyl-CoA ((R)-3-hydroxybutanoyl-CoA) | (R)-3-hydroxybutanoyl-CoA(4-) <=> crotonoyl-CoA(4-) + Water | cytosol | 4.2.1.55 | WCQ_RS21035 | -
3-hydroxyacyl-CoA dehydratase (3-hydroxybutanoyl-CoA) | (S)-3-hydroxybutanoyl-CoA(4-) <=> crotonoyl-CoA(4-) + Water | cytosol | 4.2.1.17 | WCQ_RS00665 or WCQ_RS08400 | -
2-Methylprop-2-enoyl-CoA (2-Methylbut-2-enoyl-CoA) | 2-methylcrotonoyl-CoA(4-) + Water <=> (2S,3S)-3-hydroxy-2-methylbutanoyl-CoA(4-) | cytosol | 4.2.1.17 | WCQ_RS08400 or WCQ_RS00665 | -
3-hydroxyacyl-CoA dehydrogenase (2-Methylacetoacetyl-CoA) | (2S,3S)-3-hydroxy-2-methylbutanoyl-CoA(4-) + Nicotinamide adenine dinucleotide <=> 2-methylacetoacetyl-CoA(4-) + proton + Nicotinamide adenine dinucleotide - reduced | cytosol | 1.1.1.35 | ((WCQ_RS00665 or WCQ_RS08400) and unknown gene) or (WCQ_RS00665 or WCQ_RS08400) | -
Fatty-Acid- Coenzyme A Ligase (Tetradecanoate) | ATP + Coenzyme A + tetradecanoate (n-C14:0) => AMP + Diphosphate + Tetradecanoyl-CoA (n-C14:0CoA) | cytosol | 6.2.1.3 | WCQ_RS11005 or WP_032155551.1 | -
C160 Fatty Acid Activation | ATP + Coenzyme A + Hexadecanoate (n-C16:0) => AMP + Palmitoyl-CoA (n-C16:0CoA) + Diphosphate | cytosol | 6.2.1.3 | WCQ_RS11005 or WP_032155551.1 | -
Fatty-Acid- Coenzyme A Ligase (Hexadecenoate) | ATP + Coenzyme A + Hexadecenoate (n-C16:1) <=> AMP + Hexadecenoyl-CoA (n-C16:1CoA) + Diphosphate | cytosol | - | WP_032155551.1 or WCQ_RS11005 | -
C180 Fatty Acid Activation | ATP + Coenzyme A + octadecanoate (n-C18:0) => AMP + Diphosphate + Stearoyl-CoA (n-C18:0CoA) | cytosol | 6.2.1.3 | WP_032155551.1 or WCQ_RS11005 | -
C181 Fatty Acid Activation | ATP + Coenzyme A + octadecenoate (n-C18:1) => AMP + Octadecenoyl-CoA (n-C18:1CoA) + Diphosphate | cytosol | 6.2.1.3 | WP_032155551.1 or WCQ_RS11005 | -
fatty-acid--CoA ligase (ANTEISO15) | ATP + Coenzyme A + Fatty acid (Anteiso-C15:0) <=> fa4coa,Anteiso-C15:0 CoA Anteisopentadecanoyl-CoA + AMP + Diphosphate | cytosol | 6.2.1.3 | WP_032155551.1 or WCQ_RS11005 | -
fatty-acid--CoA ligase (ANTEISO17) | ATP + Coenzyme A + Fatty acid (Anteiso-C17:0) <=> fa12coa,Anteiso-C17:0 CoA Anteisoheptadecanoyl-CoA + AMP + Diphosphate | cytosol | 6.2.1.3 | WCQ_RS11005 or WP_032155551.1 | -
fatty-acid--CoA ligase (ISO14) | ATP + Coenzyme A + Fatty acid (Iso-C14:0) <=> AMP + fa1coa,Iso-C14:0 CoA Isotetradecanoyl-CoA + Diphosphate | cytosol | 6.2.1.3 | WP_032155551.1 or WCQ_RS11005 | -
fatty-acid--CoA ligase (ISO15) | ATP + Coenzyme A + Fatty acid (Iso-C15:0) <=> AMP + fa3coa,Iso-C15:0 CoA Isopentadecanoyl-CoA + Diphosphate | cytosol | 6.2.1.3 | WCQ_RS11005 or WP_032155551.1 | -
fatty-acid--CoA ligase (ISO16) | ATP + Coenzyme A + Fatty acid (iso-C16:0) <=> AMP + fa6coa,Iso-C16:0 CoA Isohexadecanoyl-CoA + Diphosphate | cytosol | 6.2.1.3 | WP_032155551.1 or WCQ_RS11005 | -
fatty-acid--CoA ligase (ISO17) | ATP + Coenzyme A + Fatty acid (Iso-C17:0) <=> AMP + fa11coa, Iso-C17:0 CoA Isoheptadecanoyl-CoA + Diphosphate | cytosol | 6.2.1.3 | WP_032155551.1 or WCQ_RS11005 | -
3-hydroxyacyl-CoA dehydrogenase (acetoacetyl-CoA) | Acetoacetyl-CoA + proton + Nicotinamide adenine dinucleotide - reduced <=> (S)-3-hydroxybutanoyl-CoA(4-) + Nicotinamide adenine dinucleotide | cytosol | 1.1.1.35 | (unknown gene and (WCQ_RS08400 or WCQ_RS00665)) or (WCQ_RS00665 or WCQ_RS08400) | -
3-hydroxyacyl-CoA dehydrogenase (3-oxohexanoyl-CoA) | 3-Oxohexanoyl-CoA + proton + Nicotinamide adenine dinucleotide - reduced <=> (S)-3-Hydroxyhexanoyl-CoA + Nicotinamide adenine dinucleotide | cytosol | 1.1.1.35 | (unknown gene and (WCQ_RS08400 or WCQ_RS00665)) or (WCQ_RS08400 or WCQ_RS00665) | -
3-hydroxyacyl-CoA dehydrogenase (3-oxooctanoyl-CoA) | 3-Oxooctanoyl-CoA + proton + Nicotinamide adenine dinucleotide - reduced <=> (S)-3-Hydroxyoctanoyl-CoA + Nicotinamide adenine dinucleotide | cytosol | 1.1.1.35 | ((WCQ_RS08400 or WCQ_RS00665) and unknown gene) or (WCQ_RS08400 or WCQ_RS00665) | -
3-hydroxyacyl-CoA dehydratase (3-hydroxyoctanoyl-CoA) | (S)-3-Hydroxyoctanoyl-CoA <=> Water + trans-Oct-2-enoyl-CoA | cytosol | 4.2.1.17 | WCQ_RS08400 or WCQ_RS00665 | -
3-hydroxyacyl-CoA dehydrogenase (3-oxodecanoyl-CoA) | 3-Oxodecanoyl-CoA + proton + Nicotinamide adenine dinucleotide - reduced <=> (S)-3-Hydroxydecanoyl-CoA + Nicotinamide adenine dinucleotide | cytosol | 1.1.1.35 | (unknown gene and (WCQ_RS00665 or WCQ_RS08400)) or (WCQ_RS08400 or WCQ_RS00665) | -
3-hydroxyacyl-CoA dehydratase (3-hydroxydecanoyl-CoA) | (S)-3-Hydroxydecanoyl-CoA <=> trans-Dec-2-enoyl-CoA + Water | cytosol | 4.2.1.17 | WCQ_RS00665 or WCQ_RS08400 | -
3-hydroxyacyl-CoA dehydrogenase (3-oxododecanoyl-CoA) | 3-Oxododecanoyl-CoA + proton + Nicotinamide adenine dinucleotide - reduced <=> (S)-3-Hydroxydodecanoyl-CoA + Nicotinamide adenine dinucleotide | cytosol | 1.1.1.35 | ((WCQ_RS08400 or WCQ_RS00665) and unknown gene) or (WCQ_RS00665 or WCQ_RS08400) | -
3-hydroxyacyl-CoA dehydratase (3-hydroxydodecanoyl-CoA) | (S)-3-Hydroxydodecanoyl-CoA <=> trans-Dodec-2-enoyl-CoA + Water | cytosol | 4.2.1.17 | WCQ_RS08400 or WCQ_RS00665 | -
3-hydroxyacyl-CoA dehydrogenase (3-oxotetradecanoyl-CoA) | 3-Oxotetradecanoyl-CoA + proton + Nicotinamide adenine dinucleotide - reduced <=> (S)-3-Hydroxytetradecanoyl-CoA + Nicotinamide adenine dinucleotide | cytosol | 1.1.1.35 | ((WCQ_RS08400 or WCQ_RS00665) and unknown gene) or (WCQ_RS00665 or WCQ_RS08400) | -
3-hydroxyacyl-CoA dehydratase (3-hydroxytetradecanoyl-CoA) | (S)-3-Hydroxytetradecanoyl-CoA <=> Water + trans-Tetradec-2-enoyl-CoA | cytosol | 4.2.1.17 | WCQ_RS08400 or WCQ_RS00665 | -
3-hydroxyacyl-CoA dehydrogenase (3-oxohexadecanoyl-CoA) | 3-oxopalmitoyl-CoA(4-) + proton + Nicotinamide adenine dinucleotide - reduced <=> (S)-3-Hydroxyhexadecanoyl-CoA + Nicotinamide adenine dinucleotide | cytosol | 1.1.1.35 | ((WCQ_RS08400 or WCQ_RS00665) and unknown gene) or (WCQ_RS00665 or WCQ_RS08400) | -
3-hydroxyacyl-CoA dehydratase (3-hydroxyhexadecanoyl-CoA) | (S)-3-Hydroxyhexadecanoyl-CoA <=> Water + trans-Hexadec-2-enoyl-CoA | cytosol | 4.2.1.17 | WCQ_RS00665 or WCQ_RS08400 | -
3-hydroxyadipyl-CoA dehydrogenase (NADH) | (3S)-3-Hydroxyadipyl-CoA + Nicotinamide adenine dinucleotide => proton + Nicotinamide adenine dinucleotide - reduced + 3-Oxoadipyl-CoA | cytosol | 1.1.1.35 | ((WCQ_RS00665 or WCQ_RS08400) and unknown gene) or (WCQ_RS00665 or WCQ_RS08400) | -
Palmitoyl Coenzyme A Hydrolase | docosanoylcoa + Water <=> Coenzyme A + Behenic acid + proton | cytosol | - | WCQ_RS09250 or WCQ_RS18285 | -
Palmitoyl Coenzyme A Hydrolase | Water + tetracosanoyl-CoA (n-C24:0CoA) <=> Coenzyme A + proton + lignocerate | cytosol | 3.1.2.2 | WCQ_RS09250 or WCQ_RS18285 | -
RE3237 | Water + nervonyl coenzyme A <=> Coenzyme A + proton + nervonate | cytosol | - | WCQ_RS18285 or WCQ_RS09250 | -
RE3238 | 11-cis-eicosenoyl-CoA + Water <=> Eicosenoic acid + Coenzyme A + proton | cytosol | - | WCQ_RS18285 or WCQ_RS09250 | -
RE3239 | cis-13-docosenoyl-CoA + Water <=> Coenzyme A + docosenoic acid (C22:1) + proton | cytosol | - | WCQ_RS18285 or WCQ_RS09250 | -

Subsystem: Fatty acid synthesis